Pathway: RNA polymerase - Mycoplasmoides gallisepticum NC96_1596-4-2P
KEGG pathway mgnc03020
Organism: Mycoplasmoides gallisepticum NC96_1596-4-2P (Prokaryotes > Bacteria > Mycoplasmatota > Mycoplasmoides)
The steps and any description are KEGG's general ones. This genome's genes are matched to them by orthology.
Only part of this genome's gene assignments is listed here.
Class: Genetic Information Processing > Transcription

[Genes]
  rpoA (HFMG96NCA_5017): DNA-directed RNA polymerase subunit alpha [K03040; EC 2.7.7.6]
  rpoB (HFMG96NCA_1727): DNA-directed RNA polymerase subunit beta [K03043; EC 2.7.7.6]
  rpoC (HFMG96NCA_1749): DNA-directed RNA polymerase subunit beta' [K03046; EC 2.7.7.6]
  rpoE (HFMG96NCA_5222): DNA-directed RNA polymerase subunit delta [K03048]
